Galactose metabolism in an organism or community that the file does not name
Subsystem of SRR9205693.asm1 (Gibbons-Lab/2021_microbiome_course_data), a genome-scale metabolic model of an organism or community that the file does not name. It holds 5 reactions and 3 genes.
The model file names no subsystems; reactions are grouped by the subsystem or pathway that their identifiers have in BiGG, VMH, KEGG or MetaCyc, so a group may be only a fragment of its pathway.

1. Galactose-6-phosphate isomerase (GAL6PI)
   D-Galactose 6-phosphate <-> D-Tagatose 6-phosphate  (cytosol)

2. CT6PT
   CTP + D-Tagatose 6-phosphate -> CDP + H+ + D-Tagatose 1,6-biphosphate  (cytosol)
   Genes: k141_26_118

3. UT6PT
   D-Tagatose 6-phosphate + UTP -> H+ + D-Tagatose 1,6-biphosphate + UDP  (cytosol)
   Genes: k141_26_118

4. Aldose 1-epimerase (galactose) (GALM2), EC 5.1.3.3
   Beta D-Galactose -> D-Galactose  (cytosol)
   Genes: k141_42_22

5. Raffinose galactohydrolase (RAFGH), EC 3.2.1.22
   H2O + Raffinose -> D-Galactose + Sucrose  (cytosol)
   Genes: k141_47_233